Valine, leucine and isoleucine biosynthesis in Acinetobacter baumannii strain 470.1765
Subsystem of iCN718 strain model 470.1765, a genome-scale metabolic model of Acinetobacter baumannii strain 470.1765. It holds 14 reactions and 15 genes.

- 2-Oxoglutarate + L-Leucine <-> 4-Methyl-2-oxopentanoate + L-Glutamate in the cytosol. Leucine transaminase (EC 2.6.1.42, 2.6.1.6, 2.6.1.67), encoded by ABAYE0577.
- 2-Oxoglutarate + L-Isoleucine <-> (S)-3-Methyl-2-oxopentanoate + L-Glutamate in the cytosol. Isoleucine transaminase (EC 2.6.1.42), encoded by ABAYE0577.
- (S)-2-Acetolactate + H+ + NADPH -> (R)-2,3-Dihydroxy-3-methylbutanoate + NADP+ in the cytosol. Ketol-acid reductoisomerase (2,3-dihydroxy-3-methylbutanoate) (EC 1.1.1.383, 1.1.1.86), encoded by ABAYE3238.
- (R)-2,3-Dihydroxy-3-methylbutanoate -> 3-Methyl-2-oxobutanoate + H2O in the cytosol. Dihydroxy-acid dehydratase (2,3-dihydroxy-3-methylbutanoate) (EC 4.2.1.9), encoded by ABAYE0023 or ABAYE1724 or ABAYE1781.
- 3-Methyl-2-oxobutanoate + Acetyl-CoA + H2O <-> 3-Carboxy-3-hydroxy-4-methylpentanoate + CoA + H+ in the cytosol. 2-isopropylmalate synthase (EC 2.3.3.13), encoded by ABAYE3292.
- 3-Carboxy-3-hydroxy-4-methylpentanoate <-> 3-Carboxy-2-hydroxy-4-methylpentanoate + H2O in the cytosol. IP3DH, encoded by ABAYE3359 and ABAYE3360.
- 3-Carboxy-2-hydroxy-4-methylpentanoate + NAD+ -> 3-Carboxy-4-methyl-2-oxopentanoate + H+ + NADH in the cytosol. 3-isopropylmalate dehydrogenase (EC 1.1.1.85), encoded by ABAYE3357.
- 3-Carboxy-4-methyl-2-oxopentanoate + H+ -> 4-Methyl-2-oxopentanoate + CO2 in the cytosol. 2-Oxo-4-methyl-3-carboxypentanoate decarboxylation (EC 1.1.1.85), no gene assigned.
- 2-Oxobutanoate + H+ + Pyruvate -> (S)-2-Aceto-2-hydroxybutanoate + CO2 in the cytosol. 2-aceto-2-hydroxybutanoate synthase (EC 2.2.1.6), encoded by ABAYE2836 or (ABAYE3239 and ABAYE3240).
- (S)-2-Aceto-2-hydroxybutanoate + H+ + NADPH -> (R)-2,3-Dihydroxy-3-methylpentanoate + NADP+ in the cytosol. Ketol-acid reductoisomerase (2-Acetolactate) (EC 1.1.1.86), encoded by ABAYE3238.
- (R)-2,3-Dihydroxy-3-methylpentanoate -> (S)-3-Methyl-2-oxopentanoate + H2O in the cytosol. Dihydroxy-acid dehydratase (2,3-dihydroxy-3-methylpentanoate) (EC 4.2.1.9), encoded by ABAYE0023 or ABAYE1724 or ABAYE1781.
- ATP C10H12N5O13P3 + L-Leucine + TRNA(Leu) -> AMP C10H12N5O7P + L-Leucyl-tRNA(Leu) + Diphosphate in the cytosol. Leucyl-tRNA synthetase (EC 6.1.1.4), encoded by ABAYE3244.
- ATP C10H12N5O13P3 + TRNA(Val) + L-Valine -> AMP C10H12N5O7P + Diphosphate + L-Valyl-tRNA(Val) in the cytosol. Valyl-tRNA synthetase (EC 6.1.1.9), encoded by ABAYE0740.
- ATP C10H12N5O13P3 + L-Isoleucine + TRNA(Ile) -> AMP C10H12N5O7P + L-Isoleucyl-tRNA(Ile) + Diphosphate in the cytosol. Isoleucyl-tRNA synthetase (EC 6.1.1.5), encoded by ABAYE3852.